One subsystem of 1261058.4 (emmamglass/bacterialvaginosis_interactions), a genome-scale metabolic model of Gardnerella vaginalis JCP7276: 3 reactions and 2 genes.
The model file names no subsystems; reactions are grouped by the subsystem or pathway that their identifiers have in BiGG, VMH, KEGG or MetaCyc, so a group may be only a fragment of its pathway.
The model names genes by KEGG entries, such as gvh:HMPREF9231_0704. These are probably homologs, not this organism's own genes.

1. O-Phospho-4-hydroxy-L-threonine phospho-lyase (adding water), EC 4.2.3.1
   4-(Phosphonooxy)-threonine + H2O -> 4-Hydroxy-L-threonine + Phosphate  (cytosol)
   Genes: gvh:HMPREF9231_0704

2. PYRIDOXINE-4-DEHYDROGENASE-RXN, EC 1.1.1.65
   Pyridoxol + NADP <-> Pyridoxal + NADPH + H+  (cytosol)
   Genes: gvg:HMPREF0421_20336

3. ATP:pyridoxal 5'-phosphotransferase, EC 2.7.1.35
   ATP + Pyridoxal <-> ADP + Pyridoxal phosphate + H+  (cytosol)

Subsystem: Vitamin B6 metabolism